A KEGG organism pathway
Organism: Streptomyces sp. W1SF4
Genes are placed on KEGG's reference pathway by orthology. The organism may not use every step.
Only part of this genome's gene assignments is listed here.

Reactions:
  cis-4-Hydroxy-D-proline => 1-Pyrroline-4-hydroxy-2-carboxylate. cis-4-Hydroxy-D-proline + Acceptor <=> 1-Pyrroline-4-hydroxy-2-carboxylate + Reduced acceptor (R11428, EC 1.5.99.-). Catalysed by D-hydroxyproline dehydrogenase subunit alpha: D1J60_27420.

The pathway described above: D-Amino acid metabolism - Streptomyces sp. W1SF4
KEGG pathway stws00470
Class: Metabolism > Metabolism of other amino acids
